# Metabolic pathways - Canis lupus dingo (dingo) (part 8 of 14)
KEGG pathway clud01100
Organism: Canis lupus dingo (dingo) (Eukaryotes > Animals > Mammals > Carnivora)
The steps and any description are KEGG's general ones. This genome's genes are matched to them by orthology.

[Further reactions]
  Glycine <=> L-2-Amino-3-oxobutanoic acid. Acetyl-CoA + Glycine <=> CoA + L-2-Amino-3-oxobutanoic acid (R00371, EC 2.3.1.29). Catalysed by glycine C-acetyltransferase: GCAT (112668292).
  Glycine <=> L-Threonine. L-Threonine <=> Glycine + Acetaldehyde (R00751, EC 4.1.2.48). Catalysed by threonine aldolase: 112672872.
  L-Threonine <=> L-2-Amino-3-oxobutanoic acid. L-Threonine + NAD+ <=> L-2-Amino-3-oxobutanoic acid + NADH + H+ (R01465, EC 1.1.1.103). Catalysed by threonine 3-dehydrogenase: 112669652.
  L-Aspartate <=> N-Acetyl-L-aspartate. Acetyl-CoA + L-Aspartate <=> CoA + N-Acetyl-L-aspartate (R00487, EC 2.3.1.17). Catalysed by aspartate N-acetyltransferase: ASPNAT (112653332).
  L-Aspartate <=> N-Acetyl-L-aspartate. N-Acetyl-L-aspartate + H2O <=> Acetate + L-Aspartate (R00488, EC 3.5.1.15). Catalysed by aspartoacylase: ASPA (112677533).
  D-Aspartate <=> Oxaloacetate. D-Aspartate + H2O + Oxygen <=> Oxaloacetate + Ammonia + Hydrogen peroxide (R00359, EC 1.4.3.1). Catalysed by D-aspartate oxidase: DDO (112658489).
  Acetate <=> Acetyl-CoA. Acetyl-CoA + H2O <=> CoA + Acetate (R00227, EC 3.1.2.1). Catalysed by acetyl-CoA hydrolase: ACOT12 (112653855).
  Acetate <=> Acetyl adenylate. ATP + Acetate <=> Diphosphate + Acetyl adenylate (R00316, EC 6.2.1.1). Catalysed by acetyl-CoA synthetase: ACSS1, ACSS2.
  Acetyl adenylate <=> Acetyl-CoA. Acetyl adenylate + CoA <=> AMP + Acetyl-CoA (R00236, EC 6.2.1.1). Catalysed by acetyl-CoA synthetase: ACSS1, ACSS2.
  Acetaldehyde <=> Acetate. Acetaldehyde + NAD+ + H2O <=> Acetate + NADH + H+ (R00710, EC 1.2.1.3). Catalysed by aldehyde dehydrogenase (NAD+): ALDH16A1, ALDH1B1, ALDH2; aldehyde dehydrogenase family 9 member A1: ALDH9A1; aldehyde dehydrogenase family 7 member A1: ALDH7A1.
  Acetaldehyde <=> Acetate. Acetaldehyde + NADP+ + H2O <=> Acetate + NADPH + H+ (R00711, EC 1.2.1.5). Catalysed by aldehyde dehydrogenase (NAD(P)+): ALDH3A1, 112659272, ALDH3B1.
  Pyruvate <=> (R)-Lactate. (R)-Lactate + 2 Ferricytochrome c <=> Pyruvate + 2 Ferrocytochrome c + 2 H+ (R00197, EC 1.1.2.4). Catalysed by D-lactate dehydrogenase (cytochrome): LDHD (112646649).
  Acetyl phosphate <=> Acetate. Acetyl phosphate + H2O <=> Acetate + Orthophosphate (R00317, EC 3.6.1.7). Catalysed by acylphosphatase: 112653920, ACYP1 (112657743), ACYP2 (112672253).
  Pyruvate <=> Acetyl-CoA. Pyruvate + CoA + NAD+ <=> Acetyl-CoA + CO2 + NADH + H+ (R00209, EC 1.2.1.104). Catalysed by pyruvate dehydrogenase E1 component subunit alpha: PDHA2 (112644274), PDHA1 (112653806); pyruvate dehydrogenase E1 component subunit beta: PDHB (112665977); dihydrolipoyl dehydrogenase: DLD; pyruvate dehydrogenase E2 component (dihydrolipoyllysine-residue acetyltransferase): DLAT (112671336).
  Pyruvate <=> (S)-Lactate. (S)-Lactate + NAD+ <=> Pyruvate + NADH + H+ (R00703, EC 1.1.1.27). Catalysed by L-lactate dehydrogenase: 112644163, LDHAL6B (112644351), 112649398, 112651742, 112657190, 112662359, LDHB (112665507), LDHA (112667722), 112667723, 112673323, 112678374, 112678459, 112678754.
  Pyruvate <=> L-Cysteine. L-Cysteine + H2O <=> Hydrogen sulfide + Pyruvate + Ammonia (R00782, EC 4.4.1.1, 4.4.1.13). Catalysed by kynurenine---oxoglutarate transaminase / cysteine-S-conjugate beta-lyase / glutamine---phenylpyruvate transaminase: KYAT3, KYAT1; cystathionine gamma-lyase: CTH.
  L-Cystine <=> Thiocysteine. L-Cystine + H2O <=> Pyruvate + Ammonia + Thiocysteine (R02408, EC 4.4.1.1, 4.4.1.13). Catalysed by kynurenine---oxoglutarate transaminase / cysteine-S-conjugate beta-lyase / glutamine---phenylpyruvate transaminase: KYAT3, KYAT1; cystathionine gamma-lyase: CTH.
  L-Cysteate <=> 3-Sulfopyruvate. L-Cysteate + 2-Oxoglutarate <=> 3-Sulfopyruvate + L-Glutamate (R02433, EC 2.6.1.1). Catalysed by aspartate aminotransferase, cytoplasmic: GOT1L1, GOT1; aspartate aminotransferase, mitochondrial: GOT2.
  Pyruvate <=> Mercaptopyruvate. Mercaptopyruvate + Thioredoxin <=> Hydrogen sulfide + Pyruvate + Thioredoxin disulfide (R03105, EC 2.8.1.2). Catalysed by thiosulfate/3-mercaptopyruvate sulfurtransferase: MPST (112668496), TST (112668506).
  Mercaptopyruvate <=> L-Cysteine. L-Cysteine + 2-Oxoglutarate <=> Mercaptopyruvate + L-Glutamate (R00895, EC 2.6.1.3). Catalysed by cysteine transaminase: CISD1 (112651390).
  3-Sulfinylpyruvate <=> 3-Sulfino-L-alanine. 3-Sulfino-L-alanine + 2-Oxoglutarate <=> 3-Sulfinylpyruvate + L-Glutamate (R02619, EC 2.6.1.1). Catalysed by aspartate aminotransferase, cytoplasmic: GOT1L1, GOT1; aspartate aminotransferase, mitochondrial: GOT2.
  3-Sulfino-L-alanine <=> L-Cysteine. L-Cysteine + Oxygen <=> 3-Sulfino-L-alanine (R00893, EC 1.13.11.20). Catalysed by cysteine dioxygenase: CDO1 (112659627).
  L-Cysteine + [Enzyme]-cysteine <=> [Enzyme]-S-sulfanylcysteine. [Enzyme]-cysteine + L-Cysteine <=> [Enzyme]-S-sulfanylcysteine + L-Alanine (R07460, EC 2.8.1.7). Catalysed by cysteine desulfurase: NFS1 (112673877).
  3-Sulfino-L-alanine <=> Hypotaurine. 3-Sulfino-L-alanine <=> Hypotaurine + CO2 (R02466, EC 4.1.1.15, 4.1.1.29). Catalysed by glutamate decarboxylase: 112643429, GAD1, GAD2; sulfinoalanine decarboxylase / aspartate 1-decarboxylase: CSAD, GADL1.
  Taurine <=> L-Cysteate. L-Cysteate <=> Taurine + CO2 (R01682, EC 4.1.1.15, 4.1.1.29). Catalysed by glutamate decarboxylase: 112643429, GAD1, GAD2; sulfinoalanine decarboxylase / aspartate 1-decarboxylase: CSAD, GADL1.
  Hypotaurine <=> Taurine. Hypotaurine + NADPH + H+ + Oxygen <=> Taurine + NADP+ + H2O (R12959, EC 1.8.1.-). Catalysed by dimethylaniline monooxygenase (N-oxide forming) / hypotaurine monooxygenase: 112642836, FMO4 (112648623), FMO1 (112648624), FMO2 (112648625), 112648627, 112648628, FMO5 (112664081).
  Mercaptopyruvate <=> L-Cysteine. L-Cysteine + 2-Oxoglutarate <=> Mercaptopyruvate + Glutamate (R00896, EC 2.6.1.1). Catalysed by aspartate aminotransferase, cytoplasmic: GOT1L1, GOT1; aspartate aminotransferase, mitochondrial: GOT2.
  Phosphoenolpyruvate <=> Pyruvate. Nucleoside triphosphate + Pyruvate <=> NDP + Phosphoenolpyruvate (R02320, EC 2.7.1.40). Catalysed by pyruvate kinase: PKM; pyruvate kinase isozymes R/L: PKLR.
  Oxaloacetate <=> L-Aspartate. L-Aspartate + H2O + Oxygen <=> Oxaloacetate + Ammonia + Hydrogen peroxide (R00357, EC 1.4.3.2). Catalysed by L-amino-acid oxidase: 112642246, IL4I1.
  2-Oxoglutarate <=> Succinyl-CoA. 2-Oxoglutarate + CoA + NAD+ <=> Succinyl-CoA + CO2 + NADH + H+ (R08549, EC 1.2.1.105). Catalysed by 2-oxoglutarate dehydrogenase E1 component: OGDH, OGDHL; dihydrolipoyl dehydrogenase: DLD; 2-oxoglutarate dehydrogenase E2 component (dihydrolipoamide succinyltransferase): DLST.
  D-Glutamate <=> D-Glutamine. D-Glutamine + H2O <=> D-Glutamate + Ammonia (R01579, EC 3.5.1.2). Catalysed by glutaminase: GLS, GLS2.
  trans,trans-Farnesyl diphosphate <=> Squalene. 2 trans,trans-Farnesyl diphosphate + NADPH + H+ <=> Squalene + 2 Diphosphate + NADP+ (R06223, EC 2.5.1.21). Catalysed by farnesyl-diphosphate farnesyltransferase: FDFT1.
  Lanosterol <=> 4,4-Dimethyl-5alpha-cholesta-8,14,24-trien-3beta-ol. Lanosterol + 6 Reduced ferredoxin + 6 H+ + 3 Oxygen <=> 4,4-Dimethyl-5alpha-cholesta-8,14,24-trien-3beta-ol + Formate + 6 Oxidized ferredoxin + 4 H2O (R12323, EC 1.14.15.36). Catalysed by sterol 14alpha-demethylase: 112674946.
  Zymosterol <=> 5alpha-Cholesta-7,24-dien-3beta-ol (R04804, EC 5.3.3.5). Catalysed by cholestenol Delta-isomerase: 112657812, EBP.
  Desmosterol <=> Cholesterol. Cholesterol + NADP+ <=> Desmosterol + H+ + NADPH (R01457, EC 1.3.1.72). Catalysed by Delta24-sterol reductase: DHCR24.
  7-Dehydrodesmosterol <=> 7-Dehydrocholesterol. 7-Dehydrodesmosterol + NADPH + H+ <=> 7-Dehydrocholesterol + NADP+ (R07507, EC 1.3.1.72). Catalysed by Delta24-sterol reductase: DHCR24.
  Lathosterol <=> 5alpha-Cholesta-7,24-dien-3beta-ol. Lathosterol + NADP+ <=> 5alpha-Cholesta-7,24-dien-3beta-ol + NADPH + H+ (R05703, EC 1.3.1.72). Catalysed by Delta24-sterol reductase: DHCR24.
  2-Methylpropanoyl-CoA <=> 2-Methylprop-2-enoyl-CoA. 2-Methylpropanoyl-CoA + Acceptor <=> 2-Methylprop-2-enoyl-CoA + Reduced acceptor (R02661, EC 1.3.8.1, 1.3.8.5, 1.3.8.7, 1.3.99.-). Catalysed by butyryl-CoA dehydrogenase: ACADS; acyl-CoA dehydrogenase: ACADM; short-chain 2-methylacyl-CoA dehydrogenase: ACADSB; isobutyryl-CoA dehydrogenase: ACAD8 (112671030).
  2-Methylprop-2-enoyl-CoA <=> (S)-3-Hydroxyisobutyryl-CoA. 2-Methylprop-2-enoyl-CoA + H2O <=> (S)-3-Hydroxyisobutyryl-CoA (R04224, EC 4.2.1.17). Catalysed by enoyl-CoA hydratase: ECHS1; enoyl-CoA hydratase / 3-hydroxyacyl-CoA dehydrogenase / 3,2-trans-enoyl-CoA isomerase: EHHADH; enoyl-CoA hydratase / long-chain 3-hydroxyacyl-CoA dehydrogenase: HADHA.
  (S)-3-Hydroxyisobutyryl-CoA <=> (S)-3-Hydroxyisobutyrate. (S)-3-Hydroxyisobutyryl-CoA + H2O <=> CoA + (S)-3-Hydroxyisobutyrate (R05064, EC 3.1.2.4). Catalysed by 3-hydroxyisobutyryl-CoA hydrolase: HIBCH.
  (S)-3-Hydroxyisobutyrate <=> (S)-Methylmalonate semialdehyde. (S)-3-Hydroxyisobutyrate + NAD+ <=> (S)-Methylmalonate semialdehyde + NADH + H+ (R05066, EC 1.1.1.31). Catalysed by 3-hydroxyisobutyrate dehydrogenase: 112646848, HIBADH (112670637).
  (S)-Methylmalonate semialdehyde <=> Propanoyl-CoA. (S)-Methylmalonate semialdehyde + CoA + NAD+ <=> Propanoyl-CoA + CO2 + NADH + H+ (R00935, EC 1.2.1.27). Catalysed by malonate-semialdehyde dehydrogenase (acetylating) / methylmalonate-semialdehyde dehydrogenase: ALDH6A1.
  (S)-Methylmalonate semialdehyde <=> Methylmalonate. (S)-Methylmalonate semialdehyde + NAD+ + H2O <=> Methylmalonate + NADH + H+ (R03869, EC 1.2.1.3). Catalysed by aldehyde dehydrogenase (NAD+): ALDH16A1, ALDH1B1, ALDH2; aldehyde dehydrogenase family 9 member A1: ALDH9A1; aldehyde dehydrogenase family 7 member A1: ALDH7A1.
  (S)-Methylmalonate semialdehyde <=> Methylmalonate. Methylmalonate + Hydrogen peroxide <=> (S)-Methylmalonate semialdehyde + Oxygen + H2O (R03871, EC 1.2.3.1). Catalysed by aldehyde oxidase: 112656511, 112656802, 112656803.
  (S)-Methylmalonate semialdehyde <=> L-3-Aminoisobutanoate. L-3-Aminoisobutanoate + 2-Oxoglutarate <=> (S)-Methylmalonate semialdehyde + L-Glutamate (R04188, EC 2.6.1.22). Catalysed by 4-aminobutyrate aminotransferase / (S)-3-amino-2-methylpropionate transaminase: ABAT.
  2-Methylpropanoyl-CoA <=> [Dihydrolipoyllysine-residue (2-methylpropanoyl)transferase] S-(2-methylpropanoyl)dihydrolipoyllysine. 2-Methylpropanoyl-CoA + Enzyme N6-(dihydrolipoyl)lysine <=> CoA + [Dihydrolipoyllysine-residue (2-methylpropanoyl)transferase] S-(2-methylpropanoyl)dihydrolipoyllysine (R02662, EC 2.3.1.168). Catalysed by 2-oxoisovalerate dehydrogenase E2 component (dihydrolipoyl transacylase): DBT.
  (9Z,12Z,15Z)-Octadecatrienoic acid <=> Phosphatidylcholine. Phosphatidylcholine + H2O <=> 1-Acyl-sn-glycero-3-phosphocholine + (9Z,12Z,15Z)-Octadecatrienoic acid (R07859, EC 3.1.1.4). Catalysed by secretory phospholipase A2: PLA2G12B (112651498), PLA2G2C (112659959), 112660242, 112660279, PLA2G2E (112660294), PLA2G2F (112660460), PLA2G12A (112671639), PLA2G1B (112676664), PLA2G3 (112676828), 112679074; phospholipase B1, membrane-associated: PLB1 (112664596); cytosolic phospholipase A2: PLA2G4A (112648524), PLA2G4F (112676070), PLA2G4D (112676071), PLA2G4E (112676072), PLA2G4B (112676074); calcium-independent phospholipase A2: PLA2G6 (112668130); HRAS-like suppressor 3: PLAAT3 (112659356), 112659472.
  Phosphatidylcholine <=> Phosphatidate. Phosphatidylcholine + H2O <=> Phosphatidate + Choline (R01310, EC 3.1.4.4). Catalysed by phospholipase D1/2: PLD1 (112645965), PLD2 (112647525); phospholipase D3/4: PLD3 (112645464), PLD4 (112657522).
  Phosphatidylcholine <=> Phosphatidylserine. Phosphatidylcholine + L-Serine <=> Phosphatidylserine + Choline (R07377). Catalysed by phosphatidylserine synthase 1: PTDSS1 (112650719).
  (9Z,12Z,15Z)-Octadecatrienoic acid <=> Phosphatidylcholine. Phosphatidylcholine + H2O <=> 2-Acyl-sn-glycero-3-phosphocholine + (9Z,12Z,15Z)-Octadecatrienoic acid (R07860, EC 3.1.1.32). Catalysed by HRAS-like suppressor 3: PLAAT3, 112659472.
  Phenylpyruvate <=> 2-Hydroxyphenylacetate. Phenylpyruvate + Oxygen <=> 2-Hydroxyphenylacetate + CO2 (R01372, EC 1.13.11.27). Catalysed by 4-hydroxyphenylpyruvate dioxygenase: HPD.
  Phenylpyruvate <=> 2-Hydroxy-3-phenylpropenoate (R01378, EC 5.3.2.1). Catalysed by phenylpyruvate tautomerase: MIF (112676934).
  L-Phenylalanine <=> Phenylpyruvate. L-Phenylalanine + H2O + Oxygen <=> Phenylpyruvate + Ammonia + Hydrogen peroxide (R00689, EC 1.4.3.2). Catalysed by L-amino-acid oxidase: 112642246, IL4I1.
  Phenylacetic acid <=> Phenylacetaldehyde. Phenylacetaldehyde + NAD+ + H2O <=> Phenylacetic acid + NADH + H+ (R02536, EC 1.2.1.5). Catalysed by aldehyde dehydrogenase (NAD(P)+): ALDH3A1, 112659272, ALDH3B1.
  Phenylacetic acid <=> Phenylacetaldehyde. Phenylacetaldehyde + NADP+ + H2O <=> Phenylacetic acid + NADPH + H+ (R02537, EC 1.2.1.5). Catalysed by aldehyde dehydrogenase (NAD(P)+): ALDH3A1, 112659272, ALDH3B1.
  3-Fumarylpyruvate <=> Fumarate + Pyruvate. 3-Fumarylpyruvate + H2O <=> Fumarate + Pyruvate (R01085, EC 3.7.1.5). Catalysed by acylpyruvate hydrolase: FAHD1 (112640564).
  Gentisate aldehyde <=> 2,5-Dihydroxybenzoate. 2,5-Dihydroxybenzoate + Hydrogen peroxide <=> Gentisate aldehyde + Oxygen + H2O (R02657, EC 1.2.3.1). Catalysed by aldehyde oxidase: 112656511, 112656802, 112656803.
  L-Phenylalanine <=> Phenethylamine. L-Phenylalanine <=> Phenethylamine + CO2 (R00699, EC 4.1.1.28). Catalysed by aromatic-L-amino-acid/L-tryptophan decarboxylase: DDC.
  L-Phenylalanine <=> L-Tyrosine. Tetrahydrobiopterin + L-Phenylalanine + Oxygen <=> Dihydrobiopterin + L-Tyrosine + H2O (R01795, EC 1.14.16.1). Catalysed by phenylalanine-4-hydroxylase: PAH (112654473).
  L-Tyrosine + 3,4-Dihydroxy-L-phenylalanine <=> Dopaquinone. 3,4-Dihydroxy-L-phenylalanine + L-Tyrosine + Oxygen <=> Dopaquinone + 3,4-Dihydroxy-L-phenylalanine + H2O (R02078, EC 1.14.18.1). Catalysed by tyrosinase: TYR.
  3-(4-Hydroxyphenyl)pyruvate <=> 2-Hydroxy-3-(4-hydroxyphenyl)propenoate (R03342, EC 5.3.2.1). Catalysed by phenylpyruvate tautomerase: MIF.
  4-Hydroxyphenylacetaldehyde <=> 4-Hydroxyphenylacetate. 4-Hydroxyphenylacetaldehyde + NAD+ + H2O <=> 4-Hydroxyphenylacetate + NADH + H+ (R02695, EC 1.2.1.5). Catalysed by aldehyde dehydrogenase (NAD(P)+): ALDH3A1, 112659272, ALDH3B1.
  4-Hydroxyphenylacetaldehyde <=> 4-Hydroxyphenylacetate. 4-Hydroxyphenylacetaldehyde + NADP+ + H2O <=> 4-Hydroxyphenylacetate + NADPH + H+ (R02697, EC 1.2.1.5). Catalysed by aldehyde dehydrogenase (NAD(P)+): ALDH3A1, 112659272, ALDH3B1.
  Mandelonitrile <=> Prunasin. Prunasin + H2O <=> Mandelonitrile + D-Glucose (R02558, EC 3.2.1.21). Catalysed by beta-glucosidase: 112653664.
  Prunasin <=> Amygdalin. Prunasin + D-Glucose <=> Amygdalin + H2O (R02985, EC 3.2.1.21). Catalysed by beta-glucosidase: 112653664.
  Quercetin <=> Isoquercitrin. Isoquercitrin + H2O <=> Quercetin + beta-D-Glucose (R13065, EC 3.2.1.21). Catalysed by beta-glucosidase: 112653664.
  4-Coumaryl alcohol <=> p-Hydroxyphenyl lignin (R04007, EC 1.11.1.7). Catalysed by peroxiredoxin 6: PRDX6 (112648595).
  Coniferyl alcohol <=> Guaiacyl lignin (R02596, EC 1.11.1.7). Catalysed by peroxiredoxin 6: PRDX6.
  Sinapyl alcohol <=> Syringyl lignin (R03919, EC 1.11.1.7). Catalysed by peroxiredoxin 6: PRDX6.
  cis-Aconitate <=> Itaconate. cis-Aconitate <=> Itaconate + CO2 (R02243, EC 4.1.1.6). Catalysed by aconitate decarboxylase: ACOD1 (112656103).
  Citrate <=> beta-Citryl-L-glutamate. ATP + Citrate + L-Glutamate <=> ADP + Orthophosphate + beta-Citryl-L-glutamate (R10677, EC 6.3.1.17). Catalysed by beta-citrylglutamate/N-acetylaspartylglutamate synthase: RIMKLB (112675320).
  3-Phospho-D-glyceroyl phosphate <=> 2,3-Bisphospho-D-glycerate (R01662, EC 5.4.2.4). Catalysed by bisphosphoglycerate/phosphoglycerate mutase: BPGM.
  2,3-Bisphospho-D-glycerate <=> 3-Phospho-D-glycerate. 2,3-Bisphospho-D-glycerate + Protein histidine <=> 3-Phospho-D-glycerate + Protein N(tau)-phospho-L-histidine (R01516, EC 5.4.2.11). Catalysed by bisphosphoglycerate/phosphoglycerate mutase: BPGM.
  2,3-Bisphospho-D-glycerate <=> 2-Phospho-D-glycerate. 2,3-Bisphospho-D-glycerate + H2O <=> 2-Phospho-D-glycerate + Orthophosphate (R09532, EC 3.1.3.80). Catalysed by multiple inositol-polyphosphate phosphatase / 2,3-bisphosphoglycerate 3-phosphatase: MINPP1 (112656191).
  D-Ribulose 5-phosphate <=> D-Ribulose. ATP + D-Ribulose <=> ADP + D-Ribulose 5-phosphate (R01526, EC 2.7.1.47). Catalysed by D-ribulokinase: FGGY (112647118).
  GTP <=> GMP. GTP + H2O <=> GMP + Diphosphate (R00426, EC 3.6.1.9). Catalysed by ectonucleotide pyrophosphatase/phosphodiesterase family member 1/3: ENPP3, ENPP1.
  GMP <=> GDP. GDP + H2O <=> GMP + Orthophosphate (R00328, EC 3.6.1.5, 3.6.1.6). Catalysed by apyrase: ENTPD3, ENTPD1, ENTPD8; ectonucleoside triphosphate diphosphohydrolase 5/6: ENTPD5 (112657004), ENTPD6 (112668852); ectonucleoside triphosphate diphosphohydrolase 4: ENTPD4 (112669740).
  GDP <=> GTP. GTP + H2O <=> GDP + Orthophosphate (R00335, EC 3.6.1.5). Catalysed by apyrase: ENTPD3, ENTPD1, ENTPD8.
  Guanosine 3'-diphosphate 5'-triphosphate <=> Guanosine 3',5'-bis(diphosphate). Guanosine 3'-diphosphate 5'-triphosphate + H2O <=> Guanosine 3',5'-bis(diphosphate) + Orthophosphate (R03409, EC 3.6.1.11). Catalysed by exopolyphosphatase: PRUNE1 (112663989).
  Guanosine 3',5'-bis(diphosphate) <=> GDP. Guanosine 3',5'-bis(diphosphate) + H2O <=> GDP + Diphosphate (R00336, EC 3.1.7.2). Catalysed by guanosine-3',5'-bis(diphosphate) 3'-pyrophosphohydrolase: HDDC3 (112653787).
  GDP <=> GTP. GTP + Pyruvate <=> GDP + Phosphoenolpyruvate (R00430, EC 2.7.1.40). Catalysed by pyruvate kinase: PKM; pyruvate kinase isozymes R/L: PKLR.
  GTP <=> 3',5'-Cyclic GMP. GTP <=> 3',5'-Cyclic GMP + Diphosphate (R00434, EC 4.6.1.1, 4.6.1.2). Catalysed by adenylate cyclase 1: ADCY1 (112650921), 112670489; adenylate cyclase 2: ADCY2 (112662652); adenylate cyclase 3: ADCY3 (112664701); adenylate cyclase 4: ADCY4 (112657036); adenylate cyclase 5: ADCY5 (112677166); adenylate cyclase 6: ADCY6 (112678267); adenylate cyclase 7: ADCY7 (112660528); adenylate cyclase 8: ADCY8 (112662113); adenylate cyclase 9: ADCY9 (112640443); adenylate cyclase 10: 112641559, ADCY10 (112648688); guanylate cyclase soluble subunit alpha: GUCY1A1 (112654365), GUCY1A2 (112671416); guanylate cyclase soluble subunit beta: GUCY1B1 (112654439); heat-stable enterotoxin receptor: GUCY2C (112665564); guanylate cyclase 2D/E: 112641940, GUCY2D (112647414); guanylate cyclase 2F: GUCY2F (112649515); atrial natriuretic peptide receptor 1: NPR1 (112647752); atrial natriuretic peptide receptor 2: NPR2 (112649906).
  3',5'-Cyclic GMP <=> GMP. 3',5'-Cyclic GMP + H2O <=> GMP (R01234, EC 3.1.4.17, 3.1.4.35). Catalysed by rod cGMP-specific 3',5'-cyclic phosphodiesterase subunit alpha: PDE6A (112651604); cGMP-inhibited 3',5'-cyclic phosphodiesterase B: PDE3B (112667669); dual 3',5'-cyclic-AMP and -GMP phosphodiesterase 11: PDE11A (112668267); calcium/calmodulin-dependent 3',5'-cyclic nucleotide phosphodiesterase: PDE1B (112667140), PDE1A (112668211), PDE1C (112670681); rod cGMP-specific 3',5'-cyclic phosphodiesterase subunit beta: PDE6B (112653395); cone cGMP-specific 3',5'-cyclic phosphodiesterase subunit alpha': PDE6C (112672085); retinal rod rhodopsin-sensitive cGMP 3',5'-cyclic phosphodiesterase subunit delta: PDE6D (112669896); retinal rod rhodopsin-sensitive cGMP 3',5'-cyclic phosphodiesterase subunit gamma: PDE6G (112672941); retinal cone rhodopsin-sensitive cGMP 3',5'-cyclic phosphodiesterase subunit gamma: PDE6H (112665439); high affinity cGMP-specific 3',5'-cyclic phosphodiesterase 9: PDE9A (112669174); cGMP-specific 3',5'-cyclic phosphodiesterase: PDE5A (112671721); cGMP-dependent 3',5'-cyclic phosphodiesterase: PDE2A (112667310); cAMP and cAMP-inhibited cGMP 3',5'-cyclic phosphodiesterase 10: PDE10A (112644416); cGMP-inhibited 3',5'-cyclic phosphodiesterase A: PDE3A (112665591).
  Guanine <=> GMP. GMP + Diphosphate <=> Guanine + 5-Phospho-alpha-D-ribose 1-diphosphate (R01229, EC 2.4.2.8). Catalysed by hypoxanthine phosphoribosyltransferase: HPRT1 (112649218), 112677204.
  Xanthine <=> Xanthosine 5'-phosphate. Xanthosine 5'-phosphate + Diphosphate <=> Xanthine + 5-Phospho-alpha-D-ribose 1-diphosphate (R02142, EC 2.4.2.8). Catalysed by hypoxanthine phosphoribosyltransferase: HPRT1, 112677204.
  Xanthosine 5'-phosphate <=> Xanthosine. Xanthosine 5'-phosphate + H2O <=> Xanthosine + Orthophosphate (R02719, EC 3.1.3.5). Catalysed by 5'-nucleotidase: NT5C1A, NT5M, 112654699, NT5C1B, NT5C2, NT5C; 5'-nucleotidase: NT5E.
  Xanthosine <=> Xanthine. Xanthosine + Orthophosphate <=> Xanthine + alpha-D-Ribose 1-phosphate (R02297, EC 2.4.2.1). Catalysed by purine-nucleoside phosphorylase: PNP.
  1-Methylxanthine <=> 1,7-Dimethylxanthine. 1,7-Dimethylxanthine <=> 1-Methylxanthine (R07943, EC 1.14.14.1). Catalysed by cytochrome P450 family 1 subfamily A2: 112675583, 112675584.
  1,7-Dimethylxanthine <=> 1,7-Dimethyluric acid (R07945, EC 1.14.14.1). Catalysed by cytochrome P450 family 1 subfamily A2: 112675583, 112675584.
  1,7-Dimethylxanthine <=> 1,7-Dimethyluric acid. 1,7-Dimethylxanthine + Oxygen + H2O <=> 1,7-Dimethyluric acid + Hydrogen peroxide (R07977, EC 1.17.3.2). Catalysed by xanthine dehydrogenase/oxidase: XDH.
  dGTP <=> dGMP. dGTP + H2O <=> dGMP + Diphosphate (R01855, EC 3.6.1.-). Catalysed by XTP/dITP diphosphohydrolase: ITPA (112673675).
  Deoxyguanosine <=> dGMP. ATP + Deoxyguanosine <=> ADP + dGMP (R01967, EC 2.7.1.113). Catalysed by deoxycitidine/deoxyadenosine/deoxyguanosine kinase: DCK (112652229), 112670684; deoxyguanosine kinase: DGUOK (112664231).
  Deoxyguanosine <=> dGMP. dGMP + H2O <=> Deoxyguanosine + Orthophosphate (R01968, EC 3.1.3.5, 3.1.3.89). Catalysed by 5'-nucleotidase: NT5C1A, NT5M, 112654699, NT5C1B, NT5C2, NT5C; 5'-deoxynucleotidase: HDDC2 (112644524); 5'-nucleotidase: NT5E.
  Deoxyguanosine <=> Guanine. Deoxyguanosine + Orthophosphate <=> Guanine + 2-Deoxy-D-ribose 1-phosphate (R01969, EC 2.4.2.1). Catalysed by purine-nucleoside phosphorylase: PNP.
  Dihydrofolate <=> Folate. Dihydrofolate + NAD+ <=> Folate + NADH + H+ (R02235, EC 1.5.1.3). Catalysed by dihydrofolate reductase: 112641868, 112642756, DHFR.
  Folate <=> Tetrahydrofolate. Tetrahydrofolate + 2 NAD+ <=> Folate + 2 NADH + 2 H+ (R00937, EC 1.5.1.3). Catalysed by dihydrofolate reductase: 112641868, 112642756, DHFR.
  Tetrahydrofolate <=> 10-Formyltetrahydrofolate. 10-Formyltetrahydrofolate + NADP+ + H2O <=> Tetrahydrofolate + CO2 + NADPH + H+ (R00941, EC 1.5.1.6). Catalysed by formyltetrahydrofolate dehydrogenase: ALDH1L1 (112660210), ALDH1L2 (112669262).
  5,10-Methylenetetrahydrofolate <=> 5-Methyltetrahydrofolate. 5-Methyltetrahydrofolate + NADP+ <=> 5,10-Methylenetetrahydrofolate + NADPH + H+ (R01224, EC 1.5.1.53). Catalysed by methylenetetrahydrofolate reductase (NADPH): MTHFR (112678116).
  Tetrahydrofolate <=> Folinic acid. Folinic acid + L-Glutamate <=> Tetrahydrofolate + N-Formyl-L-glutamate (R03189, EC 2.1.2.5). Catalysed by glutamate formiminotransferase / formiminotetrahydrofolate cyclodeaminase: FTCD.
  Folinic acid <=> 5,10-Methenyltetrahydrofolate. ATP + Folinic acid + H+ <=> ADP + Orthophosphate + 5,10-Methenyltetrahydrofolate (R02301, EC 6.3.3.2). Catalysed by 5-formyltetrahydrofolate cyclo-ligase: MTHFS (112653375).
  5,10-Methenyltetrahydrofolate <=> 5-Formiminotetrahydrofolate. 5-Formiminotetrahydrofolate + H+ <=> 5,10-Methenyltetrahydrofolate + Ammonia (R02302, EC 4.3.1.4). Catalysed by glutamate formiminotransferase / formiminotetrahydrofolate cyclodeaminase: FTCD.
  Tetrahydrofolate <=> 10-Formyltetrahydrofolate. L-Methionyl-tRNA + 10-Formyltetrahydrofolate <=> Tetrahydrofolate + N-Formylmethionyl-tRNA (R03940, EC 2.1.2.9). Catalysed by methionyl-tRNA formyltransferase: MTFMT (112675756).
  Tetrahydrofolate <=> 5,10-Methenyltetrahydrofolate. 5'-Phosphoribosylglycinamide + 5,10-Methenyltetrahydrofolate + H2O <=> 5'-Phosphoribosyl-N-formylglycinamide + Tetrahydrofolate (R04326, EC 2.1.2.2). Catalysed by phosphoribosylamine--glycine ligase / phosphoribosylglycinamide formyltransferase / phosphoribosylformylglycinamidine cyclo-ligase: GART.
  Folate <=> Tetrahydrofolate. Tetrahydrofolate + 2 NADP+ <=> Folate + 2 NADPH + 2 H+ (R00940, EC 1.5.1.3). Catalysed by dihydrofolate reductase: 112641868, 112642756, DHFR.
  Dihydrofolate <=> Folate. Dihydrofolate + NADP+ <=> Folate + NADPH + H+ (R02236, EC 1.5.1.3). Catalysed by dihydrofolate reductase: 112641868, 112642756, DHFR.
  L-Methionine <=> 4-Methylthio-2-oxobutanoic acid. L-Methionine + H2O + Oxygen <=> 4-Methylthio-2-oxobutanoic acid + Ammonia + Hydrogen peroxide (R00648, EC 1.4.3.2). Catalysed by L-amino-acid oxidase: 112642246, IL4I1.
  Methanethiol <=> Hydrogen sulfide. Methanethiol + Oxygen + H2O <=> Hydrogen sulfide + Formaldehyde + Hydrogen peroxide (R01851, EC 1.8.3.4). Catalysed by methanethiol oxidase: SELENBP1 (112663967).
  Thiosulfate <=> Sulfite. Thiosulfate + Cyanide ion <=> Sulfite + Thiocyanate (R01931, EC 2.8.1.1). Catalysed by thiosulfate/3-mercaptopyruvate sulfurtransferase: MPST, TST.
  ADP <=> AMP. ADP + H2O <=> AMP + Orthophosphate (R00122, EC 3.6.1.5). Catalysed by apyrase: ENTPD3, ENTPD1, ENTPD8.
  AMP <=> Adenosine. ATP + Adenosine <=> ADP + AMP (R00185, EC 2.7.1.20). Catalysed by adenosine kinase: ADK (112651564).
  Adenosine <=> Adenine. Adenosine + Orthophosphate <=> Adenine + alpha-D-Ribose 1-phosphate (R01561, EC 2.4.2.1). Catalysed by purine-nucleoside phosphorylase: PNP; purine-nucleoside/S-methyl-5'-thioadenosine phosphorylase / adenosine deaminase: LACC1.
  AMP <=> Adenine. AMP + Diphosphate <=> Adenine + 5-Phospho-alpha-D-ribose 1-diphosphate (R00190, EC 2.4.2.7). Catalysed by adenine phosphoribosyltransferase: APRT (112646824).
  P1,P4-Bis(5'-adenosyl)tetraphosphate <=> ATP. P1,P4-Bis(5'-adenosyl)tetraphosphate + H2O <=> ATP + AMP (R00184, EC 3.6.1.17). Catalysed by bis(5'-nucleosidyl)-tetraphosphatase: NUDT2 (112649875).
  ATP <=> AMP. ATP + H2O <=> AMP + Diphosphate (R00087, EC 3.6.1.9). Catalysed by ectonucleotide pyrophosphatase/phosphodiesterase family member 1/3: ENPP3, ENPP1.
  ATP <=> 3',5'-Cyclic AMP. ATP <=> 3',5'-Cyclic AMP + Diphosphate (R00089, EC 4.6.1.1). Catalysed by adenylate cyclase 1: ADCY1, 112670489; adenylate cyclase 2: ADCY2; adenylate cyclase 3: ADCY3; adenylate cyclase 4: ADCY4; adenylate cyclase 5: ADCY5; adenylate cyclase 6: ADCY6; adenylate cyclase 7: ADCY7; adenylate cyclase 8: ADCY8; adenylate cyclase 9: ADCY9; adenylate cyclase 10: 112641559, ADCY10.
  3',5'-Cyclic AMP <=> AMP. 3',5'-Cyclic AMP + H2O <=> AMP (R00191, EC 3.1.4.17, 3.1.4.53). Catalysed by cAMP-specific phosphodiesterase 4: PDE4B (112647179), PDE4D (112660641), PDE4A (112666501), PDE4C (112666739); cGMP-inhibited 3',5'-cyclic phosphodiesterase B: PDE3B; dual 3',5'-cyclic-AMP and -GMP phosphodiesterase 11: PDE11A; calcium/calmodulin-dependent 3',5'-cyclic nucleotide phosphodiesterase: PDE1B, PDE1A, PDE1C; cGMP-dependent 3',5'-cyclic phosphodiesterase: PDE2A; high affinity cAMP-specific 3',5'-cyclic phosphodiesterase 7: PDE7B (112644166), PDE7A (112678540); high affinity cAMP-specific and IBMX-insensitive 3',5'-cyclic phosphodiesterase 8: PDE8B (112653205), PDE8A (112653516); cAMP and cAMP-inhibited cGMP 3',5'-cyclic phosphodiesterase 10: PDE10A; cGMP-inhibited 3',5'-cyclic phosphodiesterase A: PDE3A.
  dATP <=> dADP. dATP + Pyruvate <=> dADP + Phosphoenolpyruvate (R01138, EC 2.7.1.40). Catalysed by pyruvate kinase: PKM; pyruvate kinase isozymes R/L: PKLR.
  dADP <=> dAMP. ATP + dAMP <=> ADP + dADP (R01547, EC 2.7.4.3). Catalysed by adenylate kinase: AK5, 112643220, AK4, AK7, AK2, 112666378, AK1, AK8; adenylate kinase: AK6, 112667749; adenylate/nucleoside-diphosphate kinase: AK9.
  dAMP <=> Deoxyadenosine. dAMP + H2O <=> Deoxyadenosine + Orthophosphate (R02088, EC 3.1.3.5, 3.1.3.89). Catalysed by 5'-nucleotidase: NT5C1A, NT5M, 112654699, NT5C1B, NT5C2, NT5C; 5'-deoxynucleotidase: HDDC2; 5'-nucleotidase: NT5E.
  Deoxyadenosine <=> Deoxyinosine. Deoxyadenosine + H2O <=> Deoxyinosine + Ammonia (R02556, EC 3.5.4.4). Catalysed by adenosine deaminase: ADA; adenosine deaminase CECR1: 112643660, ADA2.
  Deoxyadenosine <=> Adenine. Deoxyadenosine + Orthophosphate <=> Adenine + 2-Deoxy-D-ribose 1-phosphate (R02557, EC 2.4.2.1). Catalysed by purine-nucleoside phosphorylase: PNP.
  dAMP <=> Deoxyadenosine. ATP + Deoxyadenosine <=> ADP + dAMP (R02089, EC 2.7.1.76). Catalysed by deoxycitidine/deoxyadenosine/deoxyguanosine kinase: DCK, 112670684.
  Sulfite <=> Sulfate. Sulfite + Oxygen + H2O <=> Sulfate + Hydrogen peroxide (R00533, EC 1.8.3.1). Catalysed by sulfite oxidase: SUOX (112678039).
  Hydrogen sulfide <=> S-Sulfanylglutathione. Hydrogen sulfide + Glutathione + Quinone <=> S-Sulfanylglutathione + Hydroquinone (R11929, EC 1.8.5.8). Catalysed by eukaryotic sulfide quinone oxidoreductase: SQOR (112675986).
  S-Sulfanylglutathione <=> Sulfite. S-Sulfanylglutathione + Oxygen + H2O <=> Glutathione + Sulfite (R08678, EC 1.13.11.18). Catalysed by sulfur dioxygenase: ETHE1 (112645372).
  Cob(I)yrinate a,c diamide <=> Adenosyl cobyrinate a,c diamide. Cob(I)yrinate a,c diamide + ATP <=> Adenosyl cobyrinate a,c diamide + Triphosphate (R05220, EC 2.5.1.17). Catalysed by cob(I)alamin adenosyltransferase: MMAB.
